Lactobacillus alimentarius DSM 20249 (Tjmoutinho/Lactobacillus): Folate biosynthesis
Organism: Companilactobacillus alimentarius
4 reactions and 2 genes.
The model file names no subsystems; reactions are grouped by the subsystem or pathway that their identifiers have in BiGG, VMH, KEGG or MetaCyc, so a group may be only a fragment of its pathway.

reaction | equation | compartment | EC | gene rule | PMID
rxn02201_c: 2-amino-4-hydroxy-6-hydroxymethyl-7,8-dihydropteridine-diphosphate:4-aminobenzoate 2-amino-4-hydroxydihydropteridine-6-methenyltransferase | ABEE + 2-Amino-4-hydroxy-6-hydroxymethyl-7-8-dihydropteridinediphosphate → PPi + H+ + Dihydropteroate | cytosol | 2.5.1.15 | 1423720_._3_._peg_._1709 | -
rxn02200_c: 2-amino-4-hydroxy-6-hydroxymethyl-7,8-dihydropteridine:4-aminobenzoate 2-amino-4-hydroxydihydropteridine-6-methenyltransferase | ABEE + 6-hydroxymethyl dihydropterin ⇌ H2O + Dihydropteroate | cytosol | 2.5.1.15 | 1423720_._3_._peg_._1709 | -
rxn01603_c: 7,8-dihydropteroate:L-glutamate ligase (ADP-forming) | ATP + L-Glutamate + Dihydropteroate → ADP + Phosphate + H+ + Dihydrofolate | cytosol | 6.3.2.12, 6.3.2.17 | 1423720_._3_._peg_._1633 and 1423720_._3_._peg_._1633 | -
rxn00689_c: Tetrahydrofolate:L-glutamate gamma-ligase (ADP-forming) | ATP + L-Glutamate + Tetrahydrofolate → ADP + Phosphate + H+ + THF-L-glutamate | cytosol | 6.3.2.17 | 1423720_._3_._peg_._1633 and 1423720_._3_._peg_._1633 | -